L-valine degradation II in an organism or community that the file does not name
Subsystem of Rectum.out.p_ctg.gfa.seq.fa.len.circular.fa.121 (ParkinsonLab/ChickenGIT_modeling), a genome-scale metabolic model of an organism or community that the file does not name. It holds 17 reactions and 3 genes.

1. Ethanol:NAD+ oxidoreductase (rxn00543_c0), EC 1.1.1.1
   NAD + Ethanol ⇌ H+ + NADH + Acetaldehyde  (cytosol)
   Genes: Rectum_out_p_ctg_gfa_seq_fa_len_circular_1647794_1650373
   KEGG R00754; MetaNetX MNXR95725

2. Glycerol:NAD+ oxidoreductase (rxn00763_c0), EC 1.1.1.1
   NAD + Glycerol ⇌ H+ + NADH + D-Glyceraldehyde  (cytosol)
   Genes: Rectum_out_p_ctg_gfa_seq_fa_len_circular_1647794_1650373 or Rectum_out_p_ctg_gfa_seq_fa_len_circular_435827_436600
   KEGG R01036; MetaNetX MNXR95709

3. Retinol:NAD+ oxidoreductase (rxn01530_c0), EC 1.1.1.1
   NAD + Retinol ⇌ H+ + NADH + Retinal  (cytosol)
   Genes: Rectum_out_p_ctg_gfa_seq_fa_len_circular_1647794_1650373
   KEGG R02124; MetaNetX MNXR103439

4. Propane-1,3-diol:NAD+ 1-oxidoreductase (rxn01710_c0), EC 1.1.1.1
   H+ + NADH + Propanal ⇌ NAD + Optal  (cytosol)
   Genes: Rectum_out_p_ctg_gfa_seq_fa_len_circular_1647794_1650373 or Rectum_out_p_ctg_gfa_seq_fa_len_circular_599145_598000
   KEGG R02377; MetaNetX MNXR95727

5. Phenylethylalcohol:NAD+ oxidoreductase (rxn01902_c0), EC 1.1.1.1
   NAD + 2-phenylethanol ⇌ H+ + NADH + alpha-Tolualdehyde  (cytosol)
   Genes: Rectum_out_p_ctg_gfa_seq_fa_len_circular_1647794_1650373
   KEGG R02611; MetaNetX MNXR95722

6. 4-Hydroxyphenylethanol:NAD+ oxidoreductase (rxn02996_c0), EC 1.1.1.1
   NAD + Tyrosol ⇌ H+ + NADH + 4-Hydroxyphenylacetaldehyde  (cytosol)
   Genes: Rectum_out_p_ctg_gfa_seq_fa_len_circular_1647794_1650373
   KEGG R04304; MetaNetX MNXR108795

7. rxn03282 (rxn03282_c0), EC 1.1.1.1
   NAD + 5beta-Cholestane-3alpha,7alpha,26-triol ⇌ H+ + NADH + 3alpha,7alpha-Dihydroxy-5beta-cholestan-26-al  (cytosol)
   Genes: Rectum_out_p_ctg_gfa_seq_fa_len_circular_1647794_1650373
   KEGG R04805; MetaNetX MNXR109129

8. 3,4-Dihydroxyphenylethyleneglycol:NAD+ oxidoreductase (rxn03333_c0), EC 1.1.1.1
   NAD + 3,4-Dihydroxyphenylethyleneglycol ⇌ H+ + NADH + 3,4-Dihydroxymandelaldehyde  (cytosol)
   Genes: Rectum_out_p_ctg_gfa_seq_fa_len_circular_1647794_1650373
   KEGG R04880; MetaNetX MNXR94833

9. 3-Methylbutanol:NAD(P) oxidoreductase (rxn03955_c0), EC 1.1.1.1
   NAD + Isoamyl alcohol ⇌ H+ + NADH + 3-Methylbutanal  (cytosol)
   Genes: Rectum_out_p_ctg_gfa_seq_fa_len_circular_1647794_1650373
   MetaNetX MNXR95720

10. 1-hydroxymethylnaphthalene:NAD+ oxidoreductase (rxn04726_c0), EC 1.1.1.1
   NAD + 1-Naphthalenemethanol ⇌ H+ + NADH + 1-Naphthaldehyde  (cytosol)
   Genes: Rectum_out_p_ctg_gfa_seq_fa_len_circular_1647794_1650373
   KEGG R06917; MetaNetX MNXR110642

11. (2-naphthyl)methanol:NAD+ oxidoreductase (rxn04736_c0), EC 1.1.1.1
   NAD + (2-Naphthyl)methanol ⇌ H+ + NADH + 2-Naphthaldehyde  (cytosol)
   Genes: Rectum_out_p_ctg_gfa_seq_fa_len_circular_1647794_1650373
   KEGG R06927; MetaNetX MNXR110652

12. Trichloroethanol:NAD+ oxidoreductase (rxn04908_c0), EC 1.1.1.1
   H+ + NADH + Chloral hydrate → H2O + NAD + Trichloroethanol  (cytosol)
   Genes: Rectum_out_p_ctg_gfa_seq_fa_len_circular_1647794_1650373
   KEGG R07105; MetaNetX MNXR110813

13. alcophosphamide:NAD+ oxidoreductase (rxn11809_c0), EC 1.1.1.1
   H+ + NADH + Aldophosphamide ⇌ NAD + Alcophosphamide  (cytosol)
   Genes: Rectum_out_p_ctg_gfa_seq_fa_len_circular_1647794_1650373
   KEGG R08281; MetaNetX MNXR111836

14. 2-phenyl-1,3-propanediol monocarbamate:NAD+ oxidoreductase (rxn11834_c0), EC 1.1.1.1
   NAD + 2-Phenyl-1,3-propanediol monocarbamate ⇌ H+ + NADH + 3-Carbamoyl-2-phenylpropionaldehyde  (cytosol)
   Genes: Rectum_out_p_ctg_gfa_seq_fa_len_circular_1647794_1650373
   KEGG R08306; MetaNetX MNXR111858

15. 4-hydroxy-5-phenyltetrahydro-1,3-oxazin-2-one:NAD+ oxidoreductase (rxn11838_c0), EC 1.1.1.1
   NAD + 4-Hydroxy-5-phenyltetrahydro-1,3-oxazin-2-one ⇌ H+ + NADH + 5-Phenyl-1,3-oxazinane-2,4-dione  (cytosol)
   Genes: Rectum_out_p_ctg_gfa_seq_fa_len_circular_1647794_1650373
   KEGG R08310; MetaNetX MNXR111862

16. trans-3-Chloro-2-propene-1-ol:NAD+ oxidoreductase (rxn14054_c0), EC 1.1.1.1
   NAD + trans-3-Chloro-2-propene-1-ol ⇌ H+ + NADH + 3-Chloroallyl aldehyde  (cytosol)
   Genes: Rectum_out_p_ctg_gfa_seq_fa_len_circular_1647794_1650373
   KEGG R05233; MetaNetX MNXR109409

17. cis-3-Chloro-2-propene-1-ol:NAD+ oxidoreductase (rxn14089_c0), EC 1.1.1.1
   NAD + cis-3-Chloro-2-propene-1-ol ⇌ H+ + NADH + cis-3-Chloroallyl aldehyde  (cytosol)
   Genes: Rectum_out_p_ctg_gfa_seq_fa_len_circular_1647794_1650373
   KEGG R05234; MetaNetX MNXR109410

Genes: Rectum_out_p_ctg_gfa_seq_fa_len_circular_1647794_1650373, Rectum_out_p_ctg_gfa_seq_fa_len_circular_435827_436600, Rectum_out_p_ctg_gfa_seq_fa_len_circular_599145_598000